AGORA2 Streptococcus mutans NMT4863: Purine synthesis
Organism: Streptococcus mutans NMT4863
11 reactions and 11 genes.

1. adenylsuccinate lyase, EC 4.3.2.2
   N6-(1,2-Dicarboxyethyl)-AMP <=> AMP + Fumarate  (cytosol)
   Genes: (WP_002282298.1 or SMU57_RS01745) or (SMU57_RS01745 or WP_002282298.1)
   Rhea 16856; KEGG R01083; MetaNetX MNXR95493

2. adenylosuccinate lyase, EC 4.3.2.2
   (S)-2-[5-Amino-1-(5-phospho-D-ribosyl)imidazole-4-carboxamido]succinate <=> 5-Amino-1-(5-Phospho-D-ribosyl)imidazole-4-carboxamide + Fumarate  (cytosol)
   Genes: (SMU57_RS01745 or WP_002282298.1) or (SMU57_RS01745 or WP_002282298.1)
   MetaNetX MNXR95494

3. Phosphoribosylaminoimidazolecarboxamide Formyltransferase, EC 2.1.2.3
   10-Formyltetrahydrofolate + 5-Amino-1-(5-Phospho-D-ribosyl)imidazole-4-carboxamide <=> 5-Formamido-1-(5-phospho-D-ribosyl)imidazole-4-carboxamide + 5,6,7,8-Tetrahydrofolate  (cytosol)
   Genes: 857137.3.406_12.peg
   Rhea 22195; KEGG R04560; MetaNetX MNXR95639

4. IMP Cyclohydrolase, EC 2.1.2.3, 3.5.4.10
   H2O + IMP <=> 5-Formamido-1-(5-phospho-D-ribosyl)imidazole-4-carboxamide  (cytosol)
   Genes: 857137.3.406_12.peg
   Rhea 18448; KEGG R01127; MetaNetX MNXR100783

5. Glutamine Phosphoribosyldiphosphate Amidotransferase, EC 2.4.2.14
   L-glutamine + H2O + 5-Phospho-alpha-D-ribose 1-diphosphate => L-glutamate + Diphosphate + 5-Phospho-beta-D-ribosylamine  (cytosol)
   Genes: 857137.3.402.peg
   Rhea 14908; KEGG R01072; MetaNetX MNXR100287

6. phosphoribosylglycinamide synthetase, EC 6.3.4.13
   ATP + Glycine + 5-Phospho-beta-D-ribosylamine => ADP + N1-(5-Phospho-D-ribosyl)glycinamide + H+ + phosphate  (cytosol)
   Genes: 857137.3.1510.peg
   MetaNetX MNXR69784

7. phosphoribosylglycinamide formyltransferase, irreversible, EC 2.1.2.2
   10-Formyltetrahydrofolate + N1-(5-Phospho-D-ribosyl)glycinamide => N2-Formyl-N1-(5-phospho-D-ribosyl)glycinamide + H+ + 5,6,7,8-Tetrahydrofolate  (cytosol)
   Genes: 857137.3.404_3.peg
   MetaNetX MNXR2551

8. Phosphoribosylformylglycinamidine Synthase, EC 6.3.5.3
   ATP + N2-Formyl-N1-(5-phospho-D-ribosyl)glycinamide + L-glutamine + H2O => ADP + 2-(Formamido)-N1-(5-phospho-D-ribosyl)acetamidine + L-glutamate + H+ + phosphate  (cytosol)
   Genes: 857137.3.400_5_6.peg or 857137.3.400_5_6.peg
   MetaNetX MNXR103165

9. phosphoribosylaminoimidazole synthase, EC 6.3.3.1
   ATP + 2-(Formamido)-N1-(5-phospho-D-ribosyl)acetamidine => ADP + 5-amino-1-(5-phospho-D-ribosyl)imidazole + 2 H+ + phosphate  (cytosol)
   Genes: 857137.3.403_8.peg
   MetaNetX MNXR103157

10. Phosphoribosylaminoimidazole carboxylase, EC 4.1.1.21
   5-amino-1-(5-phospho-D-ribosyl)imidazole + ATP + Bicarbonate => 5-amino-1-(5-phospho-D-ribosyl)imidazole-4-carboxylate + ADP + H+ + phosphate  (cytosol)
   Genes: 857137.3.1512_22.peg or 857137.3.1513_9.peg
   MetaNetX MNXR79878

11. phosphoribosylaminoimidazolesuccinocarboxamide synthase, EC 6.3.2.6
   5-amino-1-(5-phospho-D-ribosyl)imidazole-4-carboxylate + L-aspartate + ATP => (S)-2-[5-Amino-1-(5-phospho-D-ribosyl)imidazole-4-carboxamido]succinate + ADP + H+ + phosphate  (cytosol)
   Genes: 857137.3.399_10.peg
   MetaNetX MNXR103158